Path2Models BMID000000142688: Phenylalanine metabolism
Organism: Tepidanaerobacter acetatoxydans (strain DSM 21804 / JCM 16047 / Re1)
9 reactions and 9 genes.
The model assigns no subsystems; reactions are grouped by the KEGG pathway of their KEGG reaction, so a group may be only a fragment of its pathway. Arrows are two-way because the pipeline did not curate directions.

reaction | equation | compartment | EC | gene rule | PMID
Phenylacetate:CoA ligase | diphosphate(3-) + AMP + phenylacetyl-CoA(4-) ⇌ CoA + ATP + phenylacetate | intracellular | 6.2.1.-, 6.2.1.30 | TEPIRE1_6480 or TEPIRE1_8150 | -
2-phenylacetamide amidohydrolase | H(+) + H2O + 2-phenylacetamide ⇌ H(+) + NH4(+) + phenylacetate | intracellular | 3.5.1.4 | TEPIRE1_6010 | -
L-phenylalanine:NAD+ oxidoreductase (deaminating) | H2O + NAD(+) + L-phenylalanine ⇌ H(+) + NADH(2-) + NH4(+) + keto-phenylpyruvate | intracellular | 1.4.1.20, 1.4.1.9 | TEPIRE1_15070 or TEPIRE1_23510 or TEPIRE1_7360 | -
phenylpropanoate:NAD+ delta2-oxidoreductase | H(+) + NADH(2-) + (2E)-3-phenylprop-2-enoate ⇌ 3-phenylpropionate + NAD(+) | intracellular | 1.3.1.31 | TEPIRE1_22600 | -
(S)-3-hydroxyacyl-CoA:NAD+ oxidoreductase | H(+) + NADH(2-) + 3-oxoadipyl-CoA(5-) ⇌ 3-hydroxyadipyl-CoA + NAD(+) | intracellular | 1.1.1.157, 1.1.1.35 | TEPIRE1_22490 | -
L-Phenylalanine:oxygen oxidoreductase (deaminating) | H2O + dioxygen + L-phenylalanine ⇌ NH4(+) + keto-phenylpyruvate + hydrogen peroxide | intracellular | 1.4.3.2 | TEPIRE1_15070 or TEPIRE1_23510 or TEPIRE1_7360 | -
L-Phenylalanine:2-oxoglutarate aminotransferase | 2-oxoglutarate + L-phenylalanine ⇌ keto-phenylpyruvate + L-glutamate | intracellular | 2.6.1.1, 2.6.1.24, 2.6.1.42, 2.6.1.5, 2.6.1.57, 2.6.1.58, 2.6.1.60, 2.6.1.7, 2.6.1.9 | TEPIRE1_23510 or TEPIRE1_7360 or TEPIRE1_15070 | -
D-Phenylalanine:2-oxoglutarate aminotransferase | 2-oxoglutarate + D-phenylalanine zwitterion ⇌ keto-phenylpyruvate + D-glutamate | intracellular | 2.6.1.21 | TEPIRE1_7710 | -
L-phenylalanine:pyruvate aminotransferase | pyruvate + L-phenylalanine ⇌ keto-phenylpyruvate + L-alanine zwitterion | intracellular | 2.6.1.58 | TEPIRE1_15070 or TEPIRE1_23510 or TEPIRE1_7360 | -